One subsystem of lane821s003036_shovill (franciscozorrilla/soil_auxo), a genome-scale metabolic model of an organism or community that the file does not name: 3 reactions and 3 genes.
The model file names no subsystems; reactions are grouped by the subsystem or pathway that their identifiers have in BiGG, VMH, KEGG or MetaCyc, so a group may be only a fragment of its pathway.

- 2 Undecaprenyl-diphospho-N-acetylmuramoyl-(N-acetylglucosamine)-L-ala-D-glu-meso-2,6-diaminopimeloyl-D-ala-D-ala [cytosol] -> 2 H+ [cytosol] + Two linked disacharide pentapeptide murein units (uncrosslinked, middle of chain) [periplasm] + 2 Undecaprenyl diphosphate [cytosol]. Murein polymerizing transglycosylase, encoded by contig00002_503 or contig00002_982.
- Two linked disacharide pentapeptide murein units (uncrosslinked, middle of chain) -> D-Alanine + Two disacharide linked murein units, pentapeptide crosslinked tetrapeptide (A2pm->D-ala) (middle of chain) in the periplasm. Murein crosslinking transpeptidase 1A:(A2pm->D-ala) (periplasm), encoded by contig00002_466.
- H2O + Two disacharide linked murein units, pentapeptide crosslinked tetrapeptide (A2pm->D-ala) (middle of chain) -> D-Alanyl-D-alanine + Two disacharide linked murein units, tripeptide crosslinked tetrapeptide (A2pm->D-ala) (middle of chain) in the periplasm. Murein L,D-carboxypeptidase (murein5px4p) (periplasm) (EC 3.4.17.13), no gene assigned.

Genes: contig00002_466, contig00002_503, contig00002_982

Subsystem: Murein Biosynthesis